A KEGG organism pathway
Organism: Coxiella burnetii Dugway 5J108-111 (Prokaryotes > Bacteria > other Gammaproteobacteria > Coxiella) (part 1 of 5)
Derived from the reference map by orthology, which does not show that the pathway is active here.

[Reaction sequence 1]
Step 1: Acetyl-[acyl-carrier protein] + Malonyl-[acyl-carrier protein] <=> Acetoacetyl-[acp]. Acetyl-[acyl-carrier protein] + Malonyl-[acyl-carrier protein] <=> Acetoacetyl-[acp] + CO2 + Acyl-carrier protein (R04355, EC 2.3.1.179). Catalysed by 3-oxoacyl-[acyl-carrier-protein] synthase II: CBUD_0155, fabF (CBUD_1579).
Step 2: Acetoacetyl-[acp] <=> (3R)-3-Hydroxybutanoyl-[acyl-carrier protein]. (3R)-3-Hydroxybutanoyl-[acyl-carrier protein] + NADP+ <=> Acetoacetyl-[acp] + NADPH + H+ (R04533, EC 1.1.1.100). Catalysed by 3-oxoacyl-[acyl-carrier protein] reductase: CBUD_0716, fabG (CBUD_1581).
Step 3: (3R)-3-Hydroxybutanoyl-[acyl-carrier protein] <=> But-2-enoyl-[acyl-carrier protein]. (3R)-3-Hydroxybutanoyl-[acyl-carrier protein] <=> But-2-enoyl-[acyl-carrier protein] + H2O (R04428, EC 4.2.1.59). Catalysed by 3-hydroxyacyl-[acyl-carrier protein] dehydratase / trans-2-decenoyl-[acyl-carrier protein] isomerase: CBUD_0157; 3-hydroxyacyl-[acyl-carrier-protein] dehydratase: CBUD_0156, fabZ (CBUD_0626).
Step 4: But-2-enoyl-[acyl-carrier protein] <=> Butyryl-[acp]. Butyryl-[acp] + NAD+ <=> But-2-enoyl-[acyl-carrier protein] + NADH + H+ (R04429, EC 1.3.1.9). Catalysed by enoyl-[acyl-carrier protein] reductase / trans-2-enoyl-CoA reductase (NAD+): CBUD_1824.
Step 5: Butyryl-[acp] + Malonyl-[acyl-carrier protein] <=> 3-Oxohexanoyl-[acp]. Butyryl-[acp] + Malonyl-[acyl-carrier protein] <=> 3-Oxohexanoyl-[acp] + CO2 + Acyl-carrier protein (R04952, EC 2.3.1.179). Catalysed by 3-oxoacyl-[acyl-carrier-protein] synthase II: CBUD_0155, fabF.
Step 6: 3-Oxohexanoyl-[acp] <=> (3R)-3-Hydroxyhexanoyl-[acyl-carrier protein]. (3R)-3-Hydroxyhexanoyl-[acyl-carrier protein] + NADP+ <=> 3-Oxohexanoyl-[acp] + NADPH + H+ (R04953, EC 1.1.1.100). Catalysed by 3-oxoacyl-[acyl-carrier protein] reductase: CBUD_0716, fabG.
Step 7: (3R)-3-Hydroxyhexanoyl-[acyl-carrier protein] <=> trans-Hex-2-enoyl-[acp]. (3R)-3-Hydroxyhexanoyl-[acyl-carrier protein] <=> trans-Hex-2-enoyl-[acp] + H2O (R04954, EC 4.2.1.59). Catalysed by 3-hydroxyacyl-[acyl-carrier protein] dehydratase / trans-2-decenoyl-[acyl-carrier protein] isomerase: CBUD_0157; 3-hydroxyacyl-[acyl-carrier-protein] dehydratase: CBUD_0156, fabZ.
Step 8: trans-Hex-2-enoyl-[acp] <=> Hexanoyl-[acp]. Hexanoyl-[acp] + NAD+ <=> trans-Hex-2-enoyl-[acp] + NADH + H+ (R04955, EC 1.3.1.9). Catalysed by enoyl-[acyl-carrier protein] reductase / trans-2-enoyl-CoA reductase (NAD+): CBUD_1824.
Step 9: Hexanoyl-[acp] + Malonyl-[acyl-carrier protein] <=> 3-Oxooctanoyl-[acp]. Hexanoyl-[acp] + Malonyl-[acyl-carrier protein] <=> 3-Oxooctanoyl-[acp] + CO2 + Acyl-carrier protein (R04957, EC 2.3.1.179). Catalysed by 3-oxoacyl-[acyl-carrier-protein] synthase II: CBUD_0155, fabF.
Step 10: 3-Oxooctanoyl-[acp] <=> (3R)-3-Hydroxyoctanoyl-[acyl-carrier protein]. (3R)-3-Hydroxyoctanoyl-[acyl-carrier protein] + NADP+ <=> 3-Oxooctanoyl-[acp] + NADPH + H+ (R04536, EC 1.1.1.100). Catalysed by 3-oxoacyl-[acyl-carrier protein] reductase: CBUD_0716, fabG.
Step 11: (3R)-3-Hydroxyoctanoyl-[acyl-carrier protein] <=> trans-Oct-2-enoyl-[acp]. (3R)-3-Hydroxyoctanoyl-[acyl-carrier protein] <=> trans-Oct-2-enoyl-[acp] + H2O (R04537, EC 4.2.1.59). Catalysed by 3-hydroxyacyl-[acyl-carrier protein] dehydratase / trans-2-decenoyl-[acyl-carrier protein] isomerase: CBUD_0157; 3-hydroxyacyl-[acyl-carrier-protein] dehydratase: CBUD_0156, fabZ.
Step 12: trans-Oct-2-enoyl-[acp] <=> Octanoyl-[acp]. Octanoyl-[acp] + NAD+ <=> trans-Oct-2-enoyl-[acp] + NADH + H+ (R04958, EC 1.3.1.9). Catalysed by enoyl-[acyl-carrier protein] reductase / trans-2-enoyl-CoA reductase (NAD+): CBUD_1824.
Step 13: Octanoyl-[acp] + Malonyl-[acyl-carrier protein] <=> 3-Oxodecanoyl-[acp]. Octanoyl-[acp] + Malonyl-[acyl-carrier protein] <=> 3-Oxodecanoyl-[acp] + CO2 + Acyl-carrier protein (R04960, EC 2.3.1.179). Catalysed by 3-oxoacyl-[acyl-carrier-protein] synthase II: CBUD_0155, fabF.
Step 14: 3-Oxodecanoyl-[acp] <=> (3R)-3-Hydroxydecanoyl-[acyl-carrier protein]. (3R)-3-Hydroxydecanoyl-[acyl-carrier protein] + NADP+ <=> 3-Oxodecanoyl-[acp] + NADPH (R04534, EC 1.1.1.100). Catalysed by 3-oxoacyl-[acyl-carrier protein] reductase: CBUD_0716, fabG.
Step 15: (3R)-3-Hydroxydecanoyl-[acyl-carrier protein] <=> trans-Dec-2-enoyl-[acp]. (3R)-3-Hydroxydecanoyl-[acyl-carrier protein] <=> trans-Dec-2-enoyl-[acp] + H2O (R04535, EC 4.2.1.59). Catalysed by 3-hydroxyacyl-[acyl-carrier protein] dehydratase / trans-2-decenoyl-[acyl-carrier protein] isomerase: CBUD_0157; 3-hydroxyacyl-[acyl-carrier-protein] dehydratase: CBUD_0156, fabZ.
Step 16: trans-Dec-2-enoyl-[acp] <=> Decanoyl-[acp]. Decanoyl-[acp] + NAD+ <=> trans-Dec-2-enoyl-[acp] + NADH + H+ (R04961, EC 1.3.1.9). Catalysed by enoyl-[acyl-carrier protein] reductase / trans-2-enoyl-CoA reductase (NAD+): CBUD_1824.
Step 17: Decanoyl-[acp] + Malonyl-[acyl-carrier protein] <=> 3-Oxododecanoyl-[acp]. Decanoyl-[acp] + Malonyl-[acyl-carrier protein] <=> 3-Oxododecanoyl-[acp] + CO2 + Acyl-carrier protein (R04963, EC 2.3.1.179). Catalysed by 3-oxoacyl-[acyl-carrier-protein] synthase II: CBUD_0155, fabF.
Step 18: 3-Oxododecanoyl-[acp] <=> (3R)-3-Hydroxydodecanoyl-[acyl-carrier protein]. (3R)-3-Hydroxydodecanoyl-[acyl-carrier protein] + NADP+ <=> 3-Oxododecanoyl-[acp] + NADPH + H+ (R04964, EC 1.1.1.100). Catalysed by 3-oxoacyl-[acyl-carrier protein] reductase: CBUD_0716, fabG.
Step 19: (3R)-3-Hydroxydodecanoyl-[acyl-carrier protein] <=> trans-Dodec-2-enoyl-[acp]. (3R)-3-Hydroxydodecanoyl-[acyl-carrier protein] <=> trans-Dodec-2-enoyl-[acp] + H2O (R04965, EC 4.2.1.59). Catalysed by 3-hydroxyacyl-[acyl-carrier protein] dehydratase / trans-2-decenoyl-[acyl-carrier protein] isomerase: CBUD_0157; 3-hydroxyacyl-[acyl-carrier-protein] dehydratase: CBUD_0156, fabZ.
Step 20: trans-Dodec-2-enoyl-[acp] <=> Dodecanoyl-[acyl-carrier protein]. Dodecanoyl-[acyl-carrier protein] + NAD+ <=> trans-Dodec-2-enoyl-[acp] + NADH + H+ (R04724, EC 1.3.1.9). Catalysed by enoyl-[acyl-carrier protein] reductase / trans-2-enoyl-CoA reductase (NAD+): CBUD_1824.
Step 21: Dodecanoyl-[acyl-carrier protein] + Malonyl-[acyl-carrier protein] <=> 3-Oxotetradecanoyl-[acp]. Dodecanoyl-[acyl-carrier protein] + Malonyl-[acyl-carrier protein] <=> 3-Oxotetradecanoyl-[acp] + CO2 + Acyl-carrier protein (R04726, EC 2.3.1.179). Catalysed by 3-oxoacyl-[acyl-carrier-protein] synthase II: CBUD_0155, fabF.
Step 22: 3-Oxotetradecanoyl-[acp] <=> (3R)-3-Hydroxytetradecanoyl-[acyl-carrier protein]. (3R)-3-Hydroxytetradecanoyl-[acyl-carrier protein] + NADP+ <=> 3-Oxotetradecanoyl-[acp] + NADPH + H+ (R04566, EC 1.1.1.100). Catalysed by 3-oxoacyl-[acyl-carrier protein] reductase: CBUD_0716, fabG.
Step 23: (3R)-3-Hydroxytetradecanoyl-[acyl-carrier protein] <=> trans-Tetradec-2-enoyl-[acp]. (3R)-3-Hydroxytetradecanoyl-[acyl-carrier protein] <=> trans-Tetradec-2-enoyl-[acp] + H2O (R04568, EC 4.2.1.59). Catalysed by 3-hydroxyacyl-[acyl-carrier protein] dehydratase / trans-2-decenoyl-[acyl-carrier protein] isomerase: CBUD_0157; 3-hydroxyacyl-[acyl-carrier-protein] dehydratase: CBUD_0156, fabZ.
Step 24: trans-Tetradec-2-enoyl-[acp] <=> Tetradecanoyl-[acp]. Tetradecanoyl-[acp] + NAD+ <=> trans-Tetradec-2-enoyl-[acp] + NADH + H+ (R04966, EC 1.3.1.9). Catalysed by enoyl-[acyl-carrier protein] reductase / trans-2-enoyl-CoA reductase (NAD+): CBUD_1824.
Step 25: Tetradecanoyl-[acp] + Malonyl-[acyl-carrier protein] <=> 3-Oxohexadecanoyl-[acp]. Tetradecanoyl-[acp] + Malonyl-[acyl-carrier protein] <=> 3-Oxohexadecanoyl-[acp] + CO2 + Acyl-carrier protein (R04968, EC 2.3.1.179). Catalysed by 3-oxoacyl-[acyl-carrier-protein] synthase II: CBUD_0155, fabF.
Step 26: 3-Oxohexadecanoyl-[acp] <=> (3R)-3-Hydroxypalmitoyl-[acyl-carrier protein]. (3R)-3-Hydroxypalmitoyl-[acyl-carrier protein] + NADP+ <=> 3-Oxohexadecanoyl-[acp] + NADPH + H+ (R04543, EC 1.1.1.100). Catalysed by 3-oxoacyl-[acyl-carrier protein] reductase: CBUD_0716, fabG.
Step 27: (3R)-3-Hydroxypalmitoyl-[acyl-carrier protein] <=> trans-Hexadec-2-enoyl-[acp]. (3R)-3-Hydroxypalmitoyl-[acyl-carrier protein] <=> trans-Hexadec-2-enoyl-[acp] + H2O (R04544, EC 4.2.1.59). Catalysed by 3-hydroxyacyl-[acyl-carrier protein] dehydratase / trans-2-decenoyl-[acyl-carrier protein] isomerase: CBUD_0157; 3-hydroxyacyl-[acyl-carrier-protein] dehydratase: CBUD_0156, fabZ.
Step 28: trans-Hexadec-2-enoyl-[acp] <=> Hexadecanoyl-[acp]. Hexadecanoyl-[acp] + NAD+ <=> trans-Hexadec-2-enoyl-[acp] + NADH + H+ (R04969, EC 1.3.1.9). Catalysed by enoyl-[acyl-carrier protein] reductase / trans-2-enoyl-CoA reductase (NAD+): CBUD_1824.

[Reaction sequence 2]
Step 1: Acetyl-CoA + Oxaloacetate <=> Citrate. Citrate + CoA <=> Acetyl-CoA + H2O + Oxaloacetate (R00351, EC 2.3.3.1, 2.3.3.5). Catalysed by citrate synthase: gltA (CBUD_0586); 2-methylcitrate synthase: prpC (CBUD_0820).
Step 2: Citrate <=> Isocitrate. Citrate <=> cis-Aconitate + H2O (R01325, EC 4.2.1.3). Catalysed by aconitate hydratase A / 2-methylisocitrate dehydratase: acnA (CBUD_0285). Then: Isocitrate <=> cis-Aconitate + H2O (R01900, EC 4.2.1.3). Catalysed by aconitate hydratase A / 2-methylisocitrate dehydratase: acnA. Alternatively: Citrate <=> Isocitrate (R01324, EC 4.2.1.3). Catalysed by aconitate hydratase A / 2-methylisocitrate dehydratase: acnA.
Step 3: Isocitrate <=> 2-Oxoglutarate. Isocitrate + NADP+ <=> Oxalosuccinate + NADPH + H+ (R01899, EC 1.1.1.42). Catalysed by isocitrate dehydrogenase: icd (CBUD_1288). Then: Oxalosuccinate <=> 2-Oxoglutarate + CO2 (R00268, EC 1.1.1.42). Catalysed by isocitrate dehydrogenase: icd. Alternatively: Isocitrate + NADP+ <=> 2-Oxoglutarate + CO2 + NADPH + H+ (R00267, EC 1.1.1.42). Catalysed by isocitrate dehydrogenase: icd.
Step 4: 2-Oxoglutarate + Enzyme N6-(lipoyl)lysine => [Dihydrolipoyllysine-residue succinyltransferase] S-succinyldihydrolipoyllysine. 2-Oxoglutarate + Thiamin diphosphate <=> 3-Carboxy-1-hydroxypropyl-ThPP + CO2 (R00621, EC 1.2.4.2). Catalysed by 2-oxoglutarate dehydrogenase E1 component: sucA (CBUD_0594). Then: 3-Carboxy-1-hydroxypropyl-ThPP + Enzyme N6-(lipoyl)lysine <=> [Dihydrolipoyllysine-residue succinyltransferase] S-succinyldihydrolipoyllysine + Thiamin diphosphate (R03316, EC 1.2.4.2). Catalysed by 2-oxoglutarate dehydrogenase E1 component: sucA. Alternatively: 2-Oxoglutarate + Enzyme N6-(lipoyl)lysine <=> [Dihydrolipoyllysine-residue succinyltransferase] S-succinyldihydrolipoyllysine + CO2 (R01700, EC 1.2.4.2). Catalysed by 2-oxoglutarate dehydrogenase E1 component: sucA.
Step 5: [Dihydrolipoyllysine-residue succinyltransferase] S-succinyldihydrolipoyllysine => Succinyl-CoA + Enzyme N6-(dihydrolipoyl)lysine. Succinyl-CoA + Enzyme N6-(dihydrolipoyl)lysine <=> CoA + [Dihydrolipoyllysine-residue succinyltransferase] S-succinyldihydrolipoyllysine (R02570, EC 2.3.1.61). Catalysed by 2-oxoglutarate dehydrogenase E2 component (dihydrolipoamide succinyltransferase): sucB (CBUD_0595).
Step 6: Enzyme N6-(dihydrolipoyl)lysine <=> Enzyme N6-(lipoyl)lysine. Enzyme N6-(dihydrolipoyl)lysine + NAD+ <=> Enzyme N6-(lipoyl)lysine + NADH + H+ (R07618, EC 1.8.1.4). Catalysed by dihydrolipoyl dehydrogenase: lpdA (CBUD_1612).
Step 7: Succinyl-CoA <=> Succinate. ATP + Succinate + CoA <=> ADP + Orthophosphate + Succinyl-CoA (R00405, EC 6.2.1.5). Catalysed by succinyl-CoA synthetase alpha subunit: sucD (CBUD_0598); succinyl-CoA synthetase beta subunit: sucC (CBUD_0597).
Step 8: Succinate <=> Fumarate. Quinone + Succinate <=> Hydroquinone + Fumarate (R02164, EC 1.3.5.1). Catalysed by succinate dehydrogenase flavoprotein subunit: sdhA (CBUD_0592); succinate dehydrogenase iron-sulfur subunit: sdhB (CBUD_0593); succinate dehydrogenase cytochrome b subunit: sdhC (CBUD_0590); succinate dehydrogenase membrane anchor subunit: sdhD (CBUD_0591).
Step 9: Fumarate <=> (S)-Malate. (S)-Malate <=> Fumarate + H2O (R01082, EC 4.2.1.2). Catalysed by fumarate hydratase, class II: fumC (CBUD_1197).
Step 10: (S)-Malate <=> Oxaloacetate. (S)-Malate + NAD+ <=> Oxaloacetate + NADH + H+ (R00342, EC 1.1.1.37). Catalysed by malate dehydrogenase: mdh (CBUD_1325).

[Reaction sequence 3]
Step 1: L-Glutamate <=> L-Glutamyl-tRNA(Glu). tRNA(Glu) + L-Glutamate + ATP <=> L-Glutamyl-tRNA(Glu) + Diphosphate + AMP (R05578, EC 6.1.1.17, 6.1.1.24). Catalysed by glutamyl-tRNA synthetase: gltX2 (CBUD_1892); nondiscriminating glutamyl-tRNA synthetase: gltX1 (CBUD_0531).
Step 2: L-Glutamyl-tRNA(Glu) <=> (S)-4-Amino-5-oxopentanoate. L-Glutamyl-tRNA(Glu) + NADPH + H+ <=> (S)-4-Amino-5-oxopentanoate + tRNA(Glu) + NADP+ (R04109, EC 1.2.1.70). Catalysed by glutamyl-tRNA reductase: hemA (CBUD_2065).
Step 3: (S)-4-Amino-5-oxopentanoate <=> 5-Aminolevulinate. 5-Aminolevulinate <=> (S)-4-Amino-5-oxopentanoate (R02272, EC 5.4.3.8). Catalysed by glutamate-1-semialdehyde 2,1-aminomutase: hemL (CBUD_0113).
Step 4: 5-Aminolevulinate <=> Porphobilinogen. 2 5-Aminolevulinate <=> Porphobilinogen + 2 H2O (R00036, EC 4.2.1.24). Catalysed by porphobilinogen synthase: hemB (CBUD_0573).
Step 5: Porphobilinogen <=> Hydroxymethylbilane. 4 Porphobilinogen + H2O <=> Hydroxymethylbilane + 4 Ammonia (R00084, EC 2.5.1.61). Catalysed by hydroxymethylbilane synthase: hemC (CBUD_2170).
Step 6: Hydroxymethylbilane <=> Uroporphyrinogen III. Hydroxymethylbilane <=> Uroporphyrinogen III + H2O (R03165, EC 4.2.1.75). Catalysed by uroporphyrinogen-III synthase: hemD (CBUD_2173).
Step 7: Uroporphyrinogen III <=> Coproporphyrinogen III. Uroporphyrinogen III <=> Coproporphyrinogen III + 4 CO2 (R03197, EC 4.1.1.37). Catalysed by uroporphyrinogen decarboxylase: hemE (CBUD_1818).
Step 8: Coproporphyrinogen III <=> Protoporphyrinogen IX. Coproporphyrinogen III + Oxygen <=> Protoporphyrinogen IX + 2 CO2 + 2 H2O (R03220, EC 1.3.3.3). Catalysed by coproporphyrinogen III oxidase: hemF (CBUD_0273).
Step 9: Protoporphyrinogen IX <=> Protoporphyrin. Protoporphyrinogen IX + 3 Acceptor <=> Protoporphyrin + 3 Reduced acceptor (R12605, EC 1.3.99.-). Catalysed by protoporphyrinogen IX oxidase: CBUD_0112.
Step 10: Protoporphyrin <=> Heme. Protoporphyrin + Fe2+ <=> Heme + 2 H+ (R00310, EC 4.98.1.1). Catalysed by protoporphyrin/coproporphyrin ferrochelatase: hemH (CBUD_2060).

[Reaction sequence 4]
Step 1: L-Leucine <=> 4-Methyl-2-oxopentanoate. L-Leucine + 2-Oxoglutarate <=> 4-Methyl-2-oxopentanoate + L-Glutamate (R01090, EC 2.6.1.42). Catalysed by branched-chain amino acid aminotransferase: CBUD_1654.
Step 2: 4-Methyl-2-oxopentanoate + Enzyme N6-(lipoyl)lysine => [Dihydrolipoyllysine-residue (2-methylpropanoyl)transferase] S-(3-methylbutanoyl)dihydrolipoyllysine. 4-Methyl-2-oxopentanoate + Thiamin diphosphate <=> 3-Methyl-1-hydroxybutyl-ThPP + CO2 (R07601, EC 1.2.4.4). Catalysed by 2-oxoisovalerate dehydrogenase E1 component subunit alpha: pdhA (CBUD_0651); 2-oxoisovalerate dehydrogenase E1 component subunit beta: pdhB (CBUD_0650). Then: 3-Methyl-1-hydroxybutyl-ThPP + Enzyme N6-(lipoyl)lysine <=> [Dihydrolipoyllysine-residue (2-methylpropanoyl)transferase] S-(3-methylbutanoyl)dihydrolipoyllysine + Thiamin diphosphate (R07602, EC 1.2.4.4). Catalysed by 2-oxoisovalerate dehydrogenase E1 component subunit alpha: pdhA; 2-oxoisovalerate dehydrogenase E1 component subunit beta: pdhB.
Step 3: [Dihydrolipoyllysine-residue (2-methylpropanoyl)transferase] S-(3-methylbutanoyl)dihydrolipoyllysine <=> 3-Methylbutanoyl-CoA + Enzyme N6-(dihydrolipoyl)lysine. 3-Methylbutanoyl-CoA + Enzyme N6-(dihydrolipoyl)lysine <=> CoA + [Dihydrolipoyllysine-residue (2-methylpropanoyl)transferase] S-(3-methylbutanoyl)dihydrolipoyllysine (R04097, EC 2.3.1.168). Catalysed by 2-oxoisovalerate dehydrogenase E2 component (dihydrolipoyl transacylase): pdhC (CBUD_0649).
Step 4: Enzyme N6-(dihydrolipoyl)lysine <=> Enzyme N6-(lipoyl)lysine. Reaction R07618 (lpdA), as in step 6 of reaction sequence 2.
Step 5: From the product of step 3: 3-Methylbutanoyl-CoA <=> 3-Methylcrotonyl-CoA. 3-Methylbutanoyl-CoA + FAD <=> 3-Methylcrotonyl-CoA + FADH2 (R04095, EC 1.3.8.4). Catalysed by isovaleryl-CoA dehydrogenase: CBUD_1074.
Step 6: 3-Methylcrotonyl-CoA <=> 3-Methylglutaconyl-CoA. ATP + 3-Methylcrotonyl-CoA + HCO3- <=> ADP + Orthophosphate + 3-Methylglutaconyl-CoA (R04138, EC 6.4.1.4). Catalysed by 3-methylcrotonyl-CoA carboxylase alpha subunit: CBUD_1070; 3-methylcrotonyl-CoA carboxylase beta subunit: CBUD_1072.
Step 7: 3-Methylglutaconyl-CoA <=> (S)-3-Hydroxy-3-methylglutaryl-CoA. (S)-3-Hydroxy-3-methylglutaryl-CoA <=> 3-Methylglutaconyl-CoA + H2O (R02085, EC 4.2.1.18). Catalysed by methylglutaconyl-CoA hydratase: CBUD_1071.
Step 8: (S)-3-Hydroxy-3-methylglutaryl-CoA <=> Acetoacetate. (S)-3-Hydroxy-3-methylglutaryl-CoA <=> Acetyl-CoA + Acetoacetate (R01360, EC 4.1.3.4). Catalysed by hydroxymethylglutaryl-CoA lyase: leuA (CBUD_1542).

[Reaction sequence 5]
Step 1: ADP <=> dADP. dADP + Thioredoxin disulfide + H2O <=> Thioredoxin + ADP (R02017, EC 1.17.4.1). Catalysed by ribonucleoside-diphosphate reductase alpha chain: CBUD_0436; ribonucleoside-diphosphate reductase beta chain: CBUD_0435.
Step 2: dADP <=> dATP. ATP + dADP <=> ADP + dATP (R01137, EC 2.7.4.6). Catalysed by nucleoside-diphosphate kinase: ndk (CBUD_1342).
Step 3: New starting compound: GDP <=> dGDP. dGDP + Thioredoxin disulfide + H2O <=> GDP + Thioredoxin (R02019, EC 1.17.4.1). Catalysed by ribonucleoside-diphosphate reductase alpha chain: CBUD_0436; ribonucleoside-diphosphate reductase beta chain: CBUD_0435.
Step 4: dGDP <=> dGTP. ATP + dGDP <=> ADP + dGTP (R01857, EC 2.7.4.6). Catalysed by nucleoside-diphosphate kinase: ndk.
Step 5: New starting compound: CDP <=> dCDP. dCDP + Thioredoxin disulfide + H2O <=> Thioredoxin + CDP (R02024, EC 1.17.4.1). Catalysed by ribonucleoside-diphosphate reductase alpha chain: CBUD_0436; ribonucleoside-diphosphate reductase beta chain: CBUD_0435.
Step 6: dCDP <=> dCTP. ATP + dCDP <=> ADP + dCTP (R02326, EC 2.7.4.6). Catalysed by nucleoside-diphosphate kinase: ndk.
Step 7: New starting compound: UDP <=> dUDP. dUDP + Thioredoxin disulfide + H2O <=> Thioredoxin + UDP (R02018, EC 1.17.4.1). Catalysed by ribonucleoside-diphosphate reductase alpha chain: CBUD_0436; ribonucleoside-diphosphate reductase beta chain: CBUD_0435.
Step 8: dUDP <=> dUTP. ATP + dUDP <=> ADP + dUTP (R02331, EC 2.7.4.6). Catalysed by nucleoside-diphosphate kinase: ndk.

[Reaction sequence 6]
Step 1: Oxaloacetate <=> Phosphoenolpyruvate. ATP + Oxaloacetate <=> ADP + Phosphoenolpyruvate + CO2 (R00341, EC 4.1.1.49). Catalysed by phosphoenolpyruvate carboxykinase (ATP): pckA (CBUD_2191).
Step 2: Phosphoenolpyruvate <=> 2-Phospho-D-glycerate. 2-Phospho-D-glycerate <=> Phosphoenolpyruvate + H2O (R00658, EC 4.2.1.11). Catalysed by enolase 1/2/3: eno (CBUD_0327).
Step 3: 2-Phospho-D-glycerate <=> 3-Phospho-D-glycerate (R01518, EC 5.4.2.12). Catalysed by 2,3-bisphosphoglycerate-independent phosphoglycerate mutase: gpmI (CBUD_0451).
Step 4: 3-Phospho-D-glycerate <=> 3-Phospho-D-glyceroyl phosphate. ATP + 3-Phospho-D-glycerate <=> ADP + 3-Phospho-D-glyceroyl phosphate (R01512, EC 2.7.2.3). Catalysed by phosphoglycerate kinase: pgk (CBUD_0226).
Step 5: 3-Phospho-D-glyceroyl phosphate <=> D-Glyceraldehyde 3-phosphate. D-Glyceraldehyde 3-phosphate + Orthophosphate + NAD+ <=> 3-Phospho-D-glyceroyl phosphate + NADH + H+ (R01061, EC 1.2.1.12). Catalysed by glyceraldehyde 3-phosphate dehydrogenase (phosphorylating): gap (CBUD_0225).
Step 6: D-Glyceraldehyde 3-phosphate <=> Glycerone phosphate (R01015, EC 5.3.1.1). Catalysed by triosephosphate isomerase (TIM): tpiA (CBUD_0542).
Step 7: Glycerone phosphate + D-Glyceraldehyde 3-phosphate <=> D-Fructose 1,6-bisphosphate. D-Fructose 1,6-bisphosphate <=> Glycerone phosphate + D-Glyceraldehyde 3-phosphate (R01068, EC 4.1.2.13). Catalysed by fructose 1,6-bisphosphate aldolase/phosphatase: CBUD_1562; fructose-bisphosphate aldolase, class II: fba (CBUD_0229).
Step 8: D-Fructose 1,6-bisphosphate <=> D-Fructose 6-phosphate. D-Fructose 1,6-bisphosphate + H2O <=> D-Fructose 6-phosphate + Orthophosphate (R00762, EC 3.1.3.11). Catalysed by fructose 1,6-bisphosphate aldolase/phosphatase: CBUD_1562.

[Reaction sequence 7]
Step 1: GTP <=> Formamidopyrimidine nucleoside triphosphate. GTP + H2O <=> Formamidopyrimidine nucleoside triphosphate (R00428, EC 3.5.4.16). Catalysed by GTP cyclohydrolase IA: folE (CBUD_0863).
Step 2: Formamidopyrimidine nucleoside triphosphate <=> 2,5-Diaminopyrimidine nucleoside triphosphate. Formamidopyrimidine nucleoside triphosphate + H2O <=> 2,5-Diaminopyrimidine nucleoside triphosphate + Formate (R05046, EC 3.5.4.16). Catalysed by GTP cyclohydrolase IA: folE.
Step 3: 2,5-Diaminopyrimidine nucleoside triphosphate <=> 2,5-Diamino-6-(5'-triphosphoryl-3',4'-trihydroxy-2'-oxopentyl)-amino-4-oxopyrimidine (R05048, EC 3.5.4.16). Catalysed by GTP cyclohydrolase IA: folE.
Step 4: 2,5-Diamino-6-(5'-triphosphoryl-3',4'-trihydroxy-2'-oxopentyl)-amino-4-oxopyrimidine <=> 7,8-Dihydroneopterin 3'-triphosphate. 7,8-Dihydroneopterin 3'-triphosphate + H2O <=> 2,5-Diamino-6-(5'-triphosphoryl-3',4'-trihydroxy-2'-oxopentyl)-amino-4-oxopyrimidine (R04639, EC 3.5.4.16). Catalysed by GTP cyclohydrolase IA: folE.
Step 5: 7,8-Dihydroneopterin 3'-triphosphate <=> 6-Carboxy-5,6,7,8-tetrahydropterin. 7,8-Dihydroneopterin 3'-triphosphate + H2O <=> 6-Carboxy-5,6,7,8-tetrahydropterin + Acetaldehyde + Triphosphate (R09959, EC 4.1.2.50). Catalysed by 6-pyruvoyltetrahydropterin/6-carboxytetrahydropterin synthase: queD (CBUD_0114).
Step 6: 6-Carboxy-5,6,7,8-tetrahydropterin <=> 7-Carboxy-7-carbaguanine. 6-Carboxy-5,6,7,8-tetrahydropterin <=> 7-Carboxy-7-carbaguanine + Ammonia (R10002, EC 4.3.99.3). Catalysed by 7-carboxy-7-deazaguanine synthase: queE (CBUD_2016).
Step 7: 7-Carboxy-7-carbaguanine <=> 7-Cyano-7-carbaguanine. 2 ATP + Ammonia + 7-Carboxy-7-carbaguanine <=> 2 AMP + 2 Diphosphate + 7-Cyano-7-carbaguanine (R09978, EC 6.3.4.20). Catalysed by 7-cyano-7-deazaguanine synthase: queC (CBUD_2179).
Step 8: 7-Cyano-7-carbaguanine <=> 7-Aminomethyl-7-carbaguanine. 7-Aminomethyl-7-carbaguanine + 2 NADP+ <=> 7-Cyano-7-carbaguanine + 2 NADPH + 2 H+ (R07605, EC 1.7.1.13). Catalysed by 7-cyano-7-deazaguanine reductase: queF (CBUD_1955).

[Reaction sequence 8]
Step 1: Phosphoenolpyruvate + D-Erythrose 4-phosphate <=> 2-Dehydro-3-deoxy-D-arabino-heptonate 7-phosphate. Phosphoenolpyruvate + D-Erythrose 4-phosphate + H2O <=> 2-Dehydro-3-deoxy-D-arabino-heptonate 7-phosphate + Orthophosphate (R01826, EC 2.5.1.54). Catalysed by 3-deoxy-7-phosphoheptulonate synthase: CBUD_1066.
Step 2: 2-Dehydro-3-deoxy-D-arabino-heptonate 7-phosphate <=> 3-Dehydroquinate. 2-Dehydro-3-deoxy-D-arabino-heptonate 7-phosphate <=> 3-Dehydroquinate + Orthophosphate (R03083, EC 4.2.3.4). Catalysed by 3-dehydroquinate synthase: aroB (CBUD_0125).
Step 3: 3-Dehydroquinate <=> 3-Dehydroshikimate. 3-Dehydroquinate <=> 3-Dehydroshikimate + H2O (R03084, EC 4.2.1.10). Catalysed by 3-dehydroquinate dehydratase I: aroD (CBUD_2171).
Step 4: 3-Dehydroshikimate <=> Shikimate. Shikimate + NADP+ <=> 3-Dehydroshikimate + NADPH + H+ (R02413, EC 1.1.1.25). Catalysed by shikimate dehydrogenase: aroE (CBUD_0135).
Step 5: Shikimate <=> Shikimate 3-phosphate. ATP + Shikimate <=> ADP + Shikimate 3-phosphate (R02412, EC 2.7.1.71). Catalysed by shikimate kinase: aroK (CBUD_0124).
Step 6: Shikimate 3-phosphate <=> 5-O-(1-Carboxyvinyl)-3-phosphoshikimate. Phosphoenolpyruvate + Shikimate 3-phosphate <=> Orthophosphate + 5-O-(1-Carboxyvinyl)-3-phosphoshikimate (R03460, EC 2.5.1.19). Catalysed by 3-phosphoshikimate 1-carboxyvinyltransferase: aroA (CBUD_1537).
Step 7: 5-O-(1-Carboxyvinyl)-3-phosphoshikimate <=> Chorismate. 5-O-(1-Carboxyvinyl)-3-phosphoshikimate <=> Chorismate + Orthophosphate (R01714, EC 4.2.3.5). Catalysed by chorismate synthase: aroC (CBUD_0938).

[Reaction sequence 9]
Step 1: D-Fructose 6-phosphate <=> D-Glucosamine 6-phosphate. L-Glutamine + D-Fructose 6-phosphate <=> L-Glutamate + D-Glucosamine 6-phosphate (R00768, EC 2.6.1.16). Catalysed by glutamine---fructose-6-phosphate transaminase (isomerizing): glmS (CBUD_0013).
Step 2: D-Glucosamine 6-phosphate <=> alpha-D-Glucosamine 1-phosphate. alpha-D-Glucosamine 1-phosphate <=> D-Glucosamine 6-phosphate (R02060, EC 5.4.2.10). Catalysed by phosphoglucosamine mutase: glmM (CBUD_1438).
Step 3: alpha-D-Glucosamine 1-phosphate <=> N-Acetyl-alpha-D-glucosamine 1-phosphate. Acetyl-CoA + alpha-D-Glucosamine 1-phosphate <=> CoA + N-Acetyl-alpha-D-glucosamine 1-phosphate (R05332, EC 2.3.1.157). Catalysed by bifunctional UDP-N-acetylglucosamine pyrophosphorylase / glucosamine-1-phosphate N-acetyltransferase: glmU (CBUD_0173).
Step 4: N-Acetyl-alpha-D-glucosamine 1-phosphate <=> UDP-N-acetyl-alpha-D-glucosamine. UTP + N-Acetyl-alpha-D-glucosamine 1-phosphate <=> Diphosphate + UDP-N-acetyl-alpha-D-glucosamine (R00416, EC 2.7.7.23). Catalysed by bifunctional UDP-N-acetylglucosamine pyrophosphorylase / glucosamine-1-phosphate N-acetyltransferase: glmU.
Step 5: UDP-N-acetyl-alpha-D-glucosamine <=> UDP-N-acetyl-3-(1-carboxyvinyl)-D-glucosamine. Phosphoenolpyruvate + UDP-N-acetyl-alpha-D-glucosamine <=> UDP-N-acetyl-3-(1-carboxyvinyl)-D-glucosamine + Orthophosphate (R00660, EC 2.5.1.7). Catalysed by UDP-N-acetylglucosamine 1-carboxyvinyltransferase: murA (CBUD_0764).
Step 6: UDP-N-acetyl-3-(1-carboxyvinyl)-D-glucosamine <=> UDP-N-acetylmuramate. UDP-N-acetylmuramate + NAD+ <=> UDP-N-acetyl-3-(1-carboxyvinyl)-D-glucosamine + NADH + H+ (R03191, EC 1.3.1.98). Catalysed by UDP-N-acetylmuramate dehydrogenase: murB (CBUD_1970). Alternatively: UDP-N-acetylmuramate + NADP+ <=> UDP-N-acetyl-3-(1-carboxyvinyl)-D-glucosamine + NADPH + H+ (R03192, EC 1.3.1.98). Catalysed by UDP-N-acetylmuramate dehydrogenase: murB.

[Reaction sequence 10 (genes listed for only part of it)]
Step 1: Oxaloacetate + Propanoyl-CoA <=> 2-Methylcitrate. 2-Methylcitrate + CoA <=> Propanoyl-CoA + Oxaloacetate + H2O (R00931, EC 2.3.3.5). Catalysed by 2-methylcitrate synthase: prpC.
Step 2: 2-Methylcitrate <=> 2-Methyl-trans-aconitate. Reaction R11263. No gene is listed for this step.
Step 3: 2-Methyl-trans-aconitate <=> (Z)-But-2-ene-1,2,3-tricarboxylate. Reaction R11264. No gene is listed for this step.
Alternative to steps 2-3: 2-Methylcitrate <=> (Z)-But-2-ene-1,2,3-tricarboxylate. 2-Methylcitrate <=> (Z)-But-2-ene-1,2,3-tricarboxylate + H2O (R04424, EC 4.2.1.79). Catalysed by 2-methylcitrate dehydratase: prpD (CBUD_1162).
Step 4: (Z)-But-2-ene-1,2,3-tricarboxylate <=> (2S,3R)-3-Hydroxybutane-1,2,3-tricarboxylate. (2S,3R)-3-Hydroxybutane-1,2,3-tricarboxylate <=> (Z)-But-2-ene-1,2,3-tricarboxylate + H2O (R04425, EC 4.2.1.99). Catalysed by aconitate hydratase A / 2-methylisocitrate dehydratase: acnA.
Step 5: (2S,3R)-3-Hydroxybutane-1,2,3-tricarboxylate <=> Succinate. (2S,3R)-3-Hydroxybutane-1,2,3-tricarboxylate <=> Pyruvate + Succinate (R00409, EC 4.1.3.30). Catalysed by methylisocitrate lyase: prpB (CBUD_0819).
Step 6: Succinate <=> Fumarate. Reaction R02164 (sdhA, sdhB, sdhC, sdhD), as in step 8 of reaction sequence 2.
Step 7: Fumarate <=> (S)-Malate. Reaction R01082 (fumC), as in step 9 of reaction sequence 2.
Step 8: (S)-Malate <=> Oxaloacetate. Reaction R00342 (mdh), as in step 10 of reaction sequence 2.

[Reaction sequence 11]
Step 1: UDP <=> dUDP. Reaction R02018 (CBUD_0436, CBUD_0435), as in step 7 of reaction sequence 5.
Step 2: dUDP <=> dUTP. Reaction R02331 (ndk), as in step 8 of reaction sequence 5.
Step 3: dUTP <=> dUMP. dUTP + H2O <=> dUMP + Diphosphate (R02100, EC 3.6.1.23). Catalysed by dUTP diphosphatase: dut (CBUD_1788).
Step 4: dUMP <=> dTMP. dUMP + 5,10-Methylenetetrahydrofolate <=> Dihydrofolate + dTMP (R02101, EC 2.1.1.45). Catalysed by thymidylate synthase: thyA (CBUD_0442).
Step 5: dTMP <=> dTDP. ATP + dTMP <=> ADP + dTDP (R02094, EC 2.7.4.9). Catalysed by dTMP kinase: tmk (CBUD_1577).
Step 6: dTDP <=> dTTP. ATP + dTDP <=> ADP + dTTP (R02093, EC 2.7.4.6). Catalysed by nucleoside-diphosphate kinase: ndk.

[Reaction sequence 12]
Step 1: IMP <=> Xanthosine 5'-phosphate. IMP + NAD+ + H2O <=> Xanthosine 5'-phosphate + NADH + H+ (R01130, EC 1.1.1.205). Catalysed by IMP dehydrogenase: guaB (CBUD_1431).
Step 2: Xanthosine 5'-phosphate <=> GMP. ATP + Xanthosine 5'-phosphate + Ammonia <=> AMP + Diphosphate + GMP (R01230, EC 6.3.5.2). Catalysed by GMP synthase (glutamine-hydrolysing): CBUD_0817, guaA (CBUD_1430). Alternatively: ATP + Xanthosine 5'-phosphate + L-Glutamine + H2O <=> AMP + Diphosphate + GMP + L-Glutamate (R01231, EC 6.3.5.2). Catalysed by GMP synthase (glutamine-hydrolysing): CBUD_0817, guaA.
Step 3: GMP <=> GDP. ATP + GMP <=> ADP + GDP (R00332, EC 2.7.4.8). Catalysed by guanylate kinase: gmk (CBUD_1780).
Step 4: GDP <=> GTP. ATP + GDP <=> ADP + GTP (R00330, EC 2.7.4.6). Catalysed by nucleoside-diphosphate kinase: ndk.

[Reaction sequence 13]
Step 1: UMP <=> UDP. ATP + UMP <=> ADP + UDP (R00158, EC 2.7.4.22). Catalysed by uridylate kinase: pyrH (CBUD_0610).
Step 2: UDP <=> UTP. ATP + UDP <=> ADP + UTP (R00156, EC 2.7.4.6). Catalysed by nucleoside-diphosphate kinase: ndk.
Step 3: UTP <=> CTP. ATP + UTP + Ammonia <=> ADP + Orthophosphate + CTP (R00571, EC 6.3.4.2). Catalysed by CTP synthase: pyrG (CBUD_0320). Alternatively: ATP + UTP + L-Glutamine + H2O <=> ADP + Orthophosphate + CTP + L-Glutamate (R00573, EC 6.3.4.2). Catalysed by CTP synthase: pyrG.
Step 4: CTP <=> CDP. ATP + CDP <=> ADP + CTP (R00570, EC 2.7.4.6). Catalysed by nucleoside-diphosphate kinase: ndk.

[Reaction sequence 14]
Step 1: L-Aspartate <=> Iminoaspartate. L-Aspartate + Oxygen <=> Iminoaspartate + Hydrogen peroxide (R00481, EC 1.4.3.16). Catalysed by L-aspartate oxidase: nadB (CBUD_2006).
Step 2: Iminoaspartate <=> Quinolinate. Quinolinate + 2 H2O + Orthophosphate <=> Iminoaspartate + Glycerone phosphate (R04292, EC 2.5.1.72). Catalysed by quinolinate synthase: nadA (CBUD_1476).
Step 3: Quinolinate <=> Nicotinate D-ribonucleotide. Nicotinate D-ribonucleotide + Diphosphate + CO2 <=> Quinolinate + 5-Phospho-alpha-D-ribose 1-diphosphate (R03348, EC 2.4.2.19). Catalysed by nicotinate-nucleotide pyrophosphorylase (carboxylating): nadC (CBUD_2010).
Step 4: Nicotinate D-ribonucleotide <=> Deamino-NAD+. ATP + Nicotinate D-ribonucleotide <=> Diphosphate + Deamino-NAD+ (R03005, EC 2.7.7.18). Catalysed by nicotinate-nucleotide adenylyltransferase: nadD (CBUD_1509).
Step 5: Deamino-NAD+ <=> NAD+. ATP + Deamino-NAD+ + L-Glutamine + H2O <=> AMP + Diphosphate + NAD+ + L-Glutamate (R00257, EC 6.3.5.1). Catalysed by NAD+ synthase (glutamine-hydrolysing): nadE (CBUD_0922).

[Reaction sequence 15]
Step 1: D-Fructose 6-phosphate + D-Glyceraldehyde 3-phosphate <=> D-Erythrose 4-phosphate + D-Xylulose 5-phosphate (R01067, EC 2.2.1.1). Catalysed by transketolase: tkt (CBUD_0224).
Step 2: D-Erythrose 4-phosphate + D-Fructose 6-phosphate <=> Sedoheptulose 7-phosphate + D-Glyceraldehyde 3-phosphate. Sedoheptulose 7-phosphate + D-Glyceraldehyde 3-phosphate <=> D-Erythrose 4-phosphate + D-Fructose 6-phosphate (R08575, EC 2.2.1.2). Catalysed by transaldolase: CBUD_0688.
Step 3: Sedoheptulose 7-phosphate + D-Glyceraldehyde 3-phosphate <=> D-Ribose 5-phosphate + D-Xylulose 5-phosphate (R01641, EC 2.2.1.1). Catalysed by transketolase: tkt.
Step 4: D-Xylulose 5-phosphate <=> D-Ribulose 5-phosphate. D-Ribulose 5-phosphate <=> D-Xylulose 5-phosphate (R01529, EC 5.1.3.1). Catalysed by ribulose-phosphate 3-epimerase: rpe (CBUD_0103).

The pathway described above: Metabolic pathways - Coxiella burnetii Dugway 5J108-111
KEGG pathway cbd01100
Class: Pathway map
